De Novo Triacylglycerol Biosynthesis TG(24:0/18:3(6Z,9Z,12Z)/24:0) (SMP0020408, PW021283)

Organism: Homo sapiens
Category: Metabolic

Description
A triglyceride (TG, triacylglycerol, TAG, or triacylglyceride) is an ester derived from glycerol and three fatty acids. Triglycerides are the main constituents of body fat in humans and other animals, as well as vegetable fat. They are also present in the blood to enable the bidirectional transference of adipose fat and blood glucose from the liver, and are a major component of human skin oils. (Wikipedia) De novo biosynthesis of triglycerides is also known as the phosphatidic acid pathway, and it is mainly associated with the liver and adipose tissue. All membrane-localized enzymes are coloured dark green in the image. First, dihydroxyacetone phosphate (or glycerone phosphate) from glycolysis is used by the cytosolic enzyme glycerol-3-phosphate dehydrogenase [NAD(+)] to synthesize sn-glycerol 3-phosphate. Second, the mitochondrial outer membrane enzyme glycerol-3-phosphate acyltransferase esterifies an acyl-group to the sn-1 position of sn-glycerol 3-phosphate to form 1-acyl-sn-glycerol 3-phosphate (lysophosphatidic acid or LPA). The next three steps are localized to the endoplasmic reticulum membrane. The enzyme 1-acyl-sn-glycerol-3-phosphate acyltransferase converts LPA into phosphatidic acid (1,2-diacyl-sn-glycerol 3-phosphate) by esterifying an acyl-group to the sn-2 position of the glycerol backbone. Next, magnesium-dependent phosphatidate phosphatase catalyzes the conversion of phosphatidic acid into diacylglycerol. Last, the enzyme diacylglycerol O-acyltransferase synthesizes triacylglycerol from diacylglycerol and a fatty acyl-CoA.

Reactions
1. NADH + Dihydroxyacetone phosphate + Hydrogen Ion => NAD + Glycerol 3-phosphate; catalyst: Glycerol-3-phosphate dehydrogenase [NAD(+)], cytoplasmic (GPD1)
2. Tetracosanoyl-CoA + Glycerol 3-phosphate => Coenzyme A + LPA(24:0/0:0); catalyst: Glycerol-3-phosphate acyltransferase 1, mitochondrial (GPAM)
3. LPA(24:0/0:0) + gamma-Linolenoyl-CoA => Coenzyme A + PA(24:0/18:3(6Z,9Z,12Z)); catalyst: 1-acyl-sn-glycerol-3-phosphate acyltransferase alpha (AGPAT1)
4. Water + PA(24:0/18:3(6Z,9Z,12Z)) => DG(24:0/18:3(6Z,9Z,12Z)/0:0) + Phosphate; catalyst: Phosphatidate phosphatase LPIN1 (LPIN1)
5. Tetracosanoyl-CoA + DG(24:0/18:3(6Z,9Z,12Z)/0:0) => Coenzyme A + TG(24:0/18:3(6Z,9Z,12Z)/24:0); catalyst: Diacylglycerol O-acyltransferase 1 (DGAT1)

Linked pathways
Glycolysis via Dihydroxyacetone phosphate

Proteins
Glycerol-3-phosphate acyltransferase 1, mitochondrial (GPAM, Q9HCL2); Glycerol-3-phosphate dehydrogenase [NAD(+)], cytoplasmic (GPD1, P21695); 1-acyl-sn-glycerol-3-phosphate acyltransferase alpha (AGPAT1, Q99943); Diacylglycerol O-acyltransferase 1 (DGAT1, O75907); Phosphatidate phosphatase LPIN1 (LPIN1, Q14693)

Metabolites
Coenzyme A; DG(24:0/18:3(6Z,9Z,12Z)/0:0); Dihydroxyacetone phosphate; Glycerol 3-phosphate; Hydrogen Ion; LPA(24:0/0:0); NAD; NADH; PA(24:0/18:3(6Z,9Z,12Z)); Phosphate; TG(24:0/18:3(6Z,9Z,12Z)/24:0); Tetracosanoyl-CoA; Water; gamma-Linolenoyl-CoA

References
PMID 18238778, PMID 21873652, PMID 16214399, PMID 8944226, PMID 24549054, PMID 7772607, PMID 14702039, PMID 17974005